28135.5 (emmamglass/Bacterial_Pathogens_GENRE_Database), a genome-scale metabolic model of Segatella oris: subsystems with one or two reactions
The model file names no subsystems; reactions are grouped by the subsystem or pathway that their identifiers have in BiGG, VMH, KEGG or MetaCyc, so a group may be only a fragment of its pathway.
Gene identifiers with a prefix, such as poc:NCTC13071_00275, appear to be sequence matches in KEGG and can belong to other species.

Arachidonic acid metabolism
- 2 GSH + 15(S)-HPETE -> Oxidized glutathione + 15(S)-HETE + H2O in the cytosol. Glutathione: 15-HPETE oxidoreductase (EC 1.11.1.9), encoded by poc:NCTC13071_00275 or bhf:C3V43_06810 or nde:NIDE1235.
- 5(S)-HPETE + 2 GSH -> 5-HETE + H2O + Oxidized glutathione in the cytosol. Glutathione: 5-HPETE oxidoreductase (EC 1.11.1.9), encoded by poc:NCTC13071_00275 or bhf:C3V43_06810 or nde:NIDE1235.

Fluorobenzoate degradation
- 5-Fluoromuconolactone + H2O <-> F- + 2 H+ + Maleylacetate in the cytosol. 5-fluoromuconolactone lactonohydrolase (EC 3.1.1.45), encoded by bra:BRADO0895 or thc:TCCBUS3UF1_17280.
- 4-Fluoromuconolactone + H2O <-> 2 H+ + F- + Maleylacetate in the cytosol. 4-fluoromuconolactone lactonohydrolase (EC 3.1.1.45), encoded by bra:BRADO0895 or thc:TCCBUS3UF1_17280.

Phenylpropanoid biosynthesis
- beta-D-Glucosyl-2-coumarinate + H2O <-> beta-D-Glucose + 2-Coumarinate in the cytosol. Beta-D-Glucosyl-2-Coumarinate Glucohydrolase (EC 3.2.1.21), encoded by poc:NCTC13071_02000 or poc:NCTC13071_02129 or lxy:O159_27230 or noa:BKM31_32915 or poc:NCTC13071_00367 or poc:NCTC13071_01990 or lpk:LACPI_0678 or poc:NCTC13071_01994 or poc:NCTC13071_00723 or poc:NCTC13071_02130.
- 5-Hydroxyferuloyl-CoA + S-Adenosyl-L-methionine <-> Sinapoyl-CoA + S-Adenosyl-homocysteine + H+ in the cytosol. S-Adenosyl-L-Methionine:Caffeoyl-Coa 3-O-Methyltransferase (EC 2.1.1.104), encoded by poc:NCTC13071_00529.

Penicillin and cephalosporin biosynthesis
- Cephalosporin C + H2O <-> Deacetylcephalosporin C + Acetate + H+ in the cytosol. Cephalosporin-C acetylhdrolase (EC 3.1.1.41), encoded by poc:NCTC13071_01505.
- Penam + H2O <-> Penicilloic acid + H+ in the cytosol. Penicillin hydrolase (EC 3.5.2.6), encoded by ada:A5CPEGH6_06590.

Phosphonate and phosphinate metabolism
- Fosfonet + H2O -> Phosphate + Acetate + H+ in the cytosol. Phosphonoacetate phosphonohydrolase (EC 3.11.1.2), encoded by smaz:LH19_15825.
- 2-Trimethylaminoethylphosphonate + CTP <-> CMP-2-trimethylaminoethylphosphonate + PPi + H+ in the cytosol. CTP:choline-phosphate cytidylyltransferase (EC 2.7.7.15), encoded by poc:NCTC13071_00555.

lactose degradation II
- 3-Ketolactose + H2O <-> 3-Keto-beta-D-galactose + beta-D-Glucose in the cytosol. 3-Ketolactose Hydrolase (EC 3.2.1.23), encoded by lrs:PX52LOC_03356 or pgm:PGRAT_12305 or poc:NCTC13071_00828 or fls:GLV81_10835 or psn:Pedsa_3402 or poc:NCTC13071_02040 or poc:NCTC13071_00467 or alus:STSP2_02529 or bth:BT_3293.

Benzoate degradation
- 4-Carboxymuconolactone + H+ -> 3-oxoadipate-enol-lactone + CO2 in the cytosol. 4-Carboxymuconolactone carboxy-lyase (EC 4.1.1.44), encoded by pmz:HMPREF0659_A6420 or vbc:C5Q97_18630.

Glycosphingolipid biosynthesis - ganglio series
- GM2 + H2O <-> N-Acetyl-beta-D-galactosamine + GM3 in the cytosol. N-Acetyl-D-galactosaminyl-(N-acetylneuraminyl)-D-galactosyl-D- glucosylceramide N-acetylhexosaminohydrolase (EC 3.2.1.52), encoded by poc:NCTC13071_00186 or mrub:DEO27_011505 or gdj:Gdia_1396 or poc:NCTC13071_00180 or poc:NCTC13071_00898 or stv:V470_10735.

Biosynthesis of type II polyketide products
- Tetracenomycin B2 -> Tetracenomycin B3 in the cytosol. rxn04545, encoded by sgu:SGLAU_26330.
- Tetracenomycin A2 -> Tetracenomycin E in the cytosol. S-Adenosyl-L-Methionine:Tetracenomycin-E O-Methyltransferase (EC 2.1.1.-), encoded by sgu:SGLAU_26330.

superpathway of (Kdo)2-lipid A biosynthesis
- D-Ribulose5-phosphate <-> D-Arabinose5-phosphate in the cytosol. D-Arabinose-5-Phosphate Aldose-Ketose-Isomerase (EC 5.3.1.13), encoded by poc:NCTC13071_01897.

N-Glycan biosynthesis
- Dolichyl phosphate + H+ + GDP-mannose <-> Dolichyl phosphate D-mannose + GDP in the cytosol. GDPmannose:dolichyl-phosphate O-beta-D-mannosyltransferase (EC 2.4.1.83), encoded by pprt:ET464_05240 or bvo:Pan97_49090 or mmq:MmarC5_1627 or poc:NCTC13071_00328.

enterobacterial common antigen biosynthesis
- Undecaprenylphosphate + UDP-N-acetylglucosamine <-> Undecaprenyl diphospho N-acetyl-glucosamine + UMP in the cytosol. Udp-N-Acetyl-D-Glucosamine:Undecaprenyl-Phosphate N-Acetyl-D-Glucosamine Phosphotransferase (EC 2.7.8.33), encoded by ffa:FFWV33_16615 or gur:Gura_3046 or poc:NCTC13071_00332 or dti:Desti_2538.

Zeatin biosynthesis
- tRNA + DMAPP <-> tRNA containing 6-isopentenyladenosine + PPi in the cytosol. delta2-isopentenyl-diphosphate:tRNA isopentenyltransferase (EC 2.5.1.75), encoded by poc:NCTC13071_01937 or poc:NCTC13071_01549.

molybdenum cofactor biosynthesis
- Molybdate + 5'-O-{[({[(5aR,8R,9aR)-2-amino-4-oxo-6-sulfanyl-7-sulfido-3,5,5a,8,9a,10-hexahydro-4H-pyrano[3,2-g]pteridin-8-yl]methoxy}phosphinato)oxy]phosphinato}adenosine + H+ <-> Mo-molybdopterin + H2O + AMP in the cytosol. Adenylyl-Molybdopterin:Molybdate Molybdate Transferase (Amp-Forming) (EC 2.10.1.1), encoded by iva:Isova_2221 or aai:AARI_04680.

Biosynthesis of ansamycins
- Kanosamine 6-phosphate <-> Aminofructose 6-phosphate in the cytosol. rxn04442 (EC 5.3.1.-), encoded by poc:NCTC13071_02356.
- ribose-5-phosphate + Aminofructose 6-phosphate <-> Iminoerythrose 4-phosphate + Sedoheptulose7-phosphate in the cytosol. 1-deoxy-1-imino-D-erythrose 4-phosphate synthase (EC 2.2.1.1), encoded by poc:NCTC13071_01634.

Caprolactam degradation
- N-Cyclohexylformamide + H+ <-> Cyclohexyl isocyanide + H2O in the cytosol. N-cyclohexylformamide hydro-lyase (EC 4.2.1.103), encoded by rgl:CS053_12030.

Rapoport-Luebering glycolytic shunt
- DPG + H2O <-> Phosphate + 2-Phospho-D-glycerate in the cytosol. Mipp1 (EC 3.1.3.80), encoded by fpp:FPB0191_00112 or pep:AQ505_13810 or fmo:C4N19_07540.

superpathway of seleno-compound metabolism
- O-Acetyl-L-serine + Selenide <-> Acetate + Selenocysteine in the cytosol. O3-Acetyl-L-serine acetate-lyase (adding hydrogen sulfide) (EC 2.5.1.47), encoded by pfla:Pflav_073950 or poc:NCTC13071_00297.

Steroid degradation
- Androstenedione + A <-> 1,4-Androstadiene-3,17-dione + AH2 in the cytosol. androstenedione:acceptor Delta1-oxidoreductase (EC 1.3.99.4), encoded by ded:DHBDCA_p2416.

Limonene and pinene degradation
- Perillyl alcohol + NAD <-> Perillaldehyde + NADH + H+ in the cytosol. Perillyl-alcohol:NAD+ oxidoreductase (EC 1.1.1.144), encoded by ag:AAC25032.

Styrene degradation
- Acrylamide + H2O -> Acrylate + NH3 in the cytosol. Acrylamidase (EC 3.5.1.4), encoded by vei:Veis_0353 or lagg:B0E33_10030.

Tryptophan metabolism
- Indole-3-acetamide + H2O -> Indoleacetate + NH3 in the cytosol. Indole Acetamide Hydrolase (EC 3.5.1.4), encoded by vei:Veis_0353 or lagg:B0E33_10030.
- o-Aminomuconate + H2O -> 4-Oxalocrotonate + NH3 in the cytosol. 2-Aminomuconate Aminohydrolase (EC 3.5.99.5), encoded by ag:BAB03536.

Aminobenzoate degradation
- Benzamide + H2O -> Benzoate + NH3 in the cytosol. Acylamide aminohydrolase (EC 3.5.1.4), encoded by vei:Veis_0353 or lagg:B0E33_10030.

Biosynthesis of unsaturated fatty acids
- 3-Oxostearoyl-CoA + NADPH + H+ <-> 3-Hydroxystearoyl-CoA + NADP in the cytosol. rxn07573 (EC 1.1.1.-), encoded by poc:NCTC13071_02106 or svc:STVA_45890 or sald:FVA74_12590 or poc:NCTC13071_01069.

Kdo transfer to lipid IVA III (Chlamydia)
- CMP-KDO + kdo2-lipid iva <-> Kdo3-lipid IVA + CMP + H+ in the cytosol. Cmp-3-Deoxy-D-Manno-Oct-2-Ulosonate:(Kdo)2-Lipid Iva 3-Deoxy-D-Manno-Oct-2-Ulosonate Transferase [(2->8) Glycosidic Bond-Forming] (EC 2.4.99.14), encoded by poc:NCTC13071_02495 or hor:Hore_18890.

Sulfur metabolism
- H2O + 3-phosphoadenylylsulfate -> Phosphate + APS in the cytosol. 3'-Phospho-5'-Adenylyl Sulfate 3'-Phosphohydrolase (EC 3.1.3.7), encoded by poc:NCTC13071_02077.

Retinol metabolism
- 13,14-Dihydroretinol + A <-> Retinol + AH2 in the cytosol. all-trans-13,14-dihydroretinol:acceptor 13,14-oxidoreductas (EC 1.3.99.23), encoded by poc:NCTC13071_01087 or poc:NCTC13071_01086.

beta-alanine biosynthesis II
- ATP + CoA + Propionate -> PPi + AMP + H+ + Propionyl-CoA in the cytosol. Propionate--Coa Ligase (EC 6.2.1.1, 6.2.1.17), encoded by poc:NCTC13071_02536 or rch:RUM_09930.

Tetracycline biosynthesis
- Malonamoyl-CoA + 8 Malonyl-CoA <-> 18-Carbamoyl-3,5,7,9,11,13,15,17-octaoxo-octadecanoyl-[acp] + 8 CoA + 8 CO2 in the cytosol. rxn07131 (EC 2.3.1.-), encoded by kphy:AOZ06_32105.

Carbon fixation in photosynthetic organisms
- D-fructose-6-phosphate + Glyceraldehyde3-phosphate <-> D-Xylulose5-phosphate + D-Erythrose4-phosphate in the cytosol. Transketolase, Putative (EC 2.2.1.1), encoded by poc:NCTC13071_01634.
- D-Erythrose4-phosphate + Glycerone-phosphate <-> Sedoheptulose 1,7-bisphosphate in the cytosol. Sedoheptulose 1,7-Bisphosphate D-Glyceraldehyde-3-Phosphate-Lyase (EC 4.1.2.-, 4.1.2.13), encoded by poc:NCTC13071_02388.

dTDP-3-acetamido-alpha-D-fucose biosynthesis
- dTDP-3-amino-3,6-dideoxy-alpha-D-galactopyranose + 2-Oxoglutarate <-> TDP-3-keto-6-deoxy--alphaD-galactose + L-Glutamate in the cytosol. Dtdp-3-Amino-3,6-Dideoxy-Alpha-D-Galactopyranose:2-Oxoglutarate Aminotransferase (EC 2.6.1.90), encoded by ag:AAS55722.

Butirosin and neomycin biosynthesis
- FMNH2 + NAD <-> NADH + FMN + H+ in the cytosol. FMNH2:NAD+ oxidoreductase (EC 1.5.1.-, 1.5.1.29, 1.5.1.39), encoded by mpi:Mpet_2012 or poc:NCTC13071_02248.
- NADPH + FMN + H+ <-> NADP + FMNH2 in the cytosol. FMN reductase (EC 1.5.1.-, 1.5.1.29, 1.5.1.38), encoded by mpi:Mpet_2012 or poc:NCTC13071_02248.

Tyrosine metabolism
- L-Dopa + O2 -> 4-(L-Alanin-3-yl)-2-hydroxy-cis,cis-muconate 6-semialdehyde + H+ in the cytosol. 3,4-Dihydroxy-L-Phenylalanine:Oxygen 4,5-Oxidoreductase (Recyclizing) (EC 1.13.11.-, 1.13.11.29), encoded by pje:CRM71_13070.
- 3-Fumarylpyruvate + H2O -> Pyruvate + H+ + Fumarate in the cytosol. 3-Fumarylpyruvate Fumarylhydrolase (EC 3.7.1.-, 3.7.1.20, 3.7.1.5), encoded by bfb:VU15_18020.

Lipoic acid metabolism
- Lipoyl-ACP + Apoprotein <-> Protein N6-(lipoyl)lysine + H+ + ACP in the cytosol. lipoyl-[acp]:protein N6-lipoyltransferase (EC 2.3.1.181), encoded by pgn:PGN_1131.
- Apoprotein + Octanoyl-ACP <-> Protein N6-(octanoyl)lysine + H+ + ACP in the cytosol. octanoyl-[acp]:protein N6-octanoyltransferase (EC 2.3.1.181), encoded by pgn:PGN_1131.

superpathway of L-arginine, putrescine, and 4-aminobutanoate degradation
- ATP + L-Glutamate + Putrescine -> ADP + Phosphate + H+ in the cytosol. rxn41010_c (EC 6.3.1.11), no gene assigned.

cyanophycin metabolism
- Cyanophycin-aspartate + ATP + L-Arginine <-> [L-4-(L-arginin-2-N-yl)aspartic acid]n + ADP + Phosphate in the cytosol. Cyanophycin Synthase (L-Arginine-Adding) (EC 6.3.2.30), no gene assigned.
- [L-4-(L-arginin-2-N-yl)aspartic acid]n + ATP + L-Aspartate <-> Cyanophycin-aspartate + ADP + Phosphate in the cytosol. CphA (ambiguous) (EC 6.3.2.29), no gene assigned.

Tropane, piperidine and pyridine alkaloid biosynthesis
- 4 Pyruvate + 3 Cadaverine <-> 17-Oxosparteine + 3 H2O + 4 L-Alanine + H+ in the cytosol. R09048, no gene assigned.
- 17-Oxosparteine <-> Lupanine in the cytosol. R09049, no gene assigned.

superpathway of chorismate metabolism
- L-Glutamate -> L-Glutamine + Chorismate in the cytosol. rxn47399_c (EC 2.6.1.85), no gene assigned.

superpathway of indole-3-acetate conjugate biosynthesis
- ATP + L-Leucine + Indoleacetate -> PPi + AMP + H+ in the cytosol. rxn46381_c, no gene assigned.

Metabolism of xenobiotics by cytochrome P450
- Dichloroacetate -> H+ + Trichloroacetate in the cytosol. rxn04926, no gene assigned.

reactive oxygen species degradation
- 2 H2O -> H2O2 + 2 GSH in the cytosol. rxn48170_c (EC 1.11.1.9), no gene assigned.

lovastatin biosynthesis
- 11 NADPH + S-Adenosyl-L-methionine + Acetyl-CoA + 18 H+ + 8 Malonyl-CoA -> 6 H2O + 11 NADP + 9 CoA + 8 CO2 + S-Adenosyl-homocysteine + Dihydromonacolin L in the cytosol. Acyl-Coa:Malonyl-Coa C-Acyltransferase (Decarboxylating, Oxoacyl- And Enoyl-Reducing, Thioester-Hydrolysing) (EC 2.3.1.161), no gene assigned.

Lysine degradation
- L-Lysine + H+ -> CO2 + Cadaverine in the cytosol. Lysine Decarboxylase (EC 4.1.1.18), no gene assigned.

nitrogen fixation I (ferredoxin)
- 16 H2O + 16 ATP + N2 + 8 Reduced-ferredoxins <-> 16 ADP + 16 Phosphate + 2 NH3 + 6 H+ + H2 + 8 Oxidized-ferredoxins in the cytosol. NITROGENASE-RXN (EC 1.18.6.1), no gene assigned.

nitrite-dependent anaerobic methane oxidation
- 2 NO <-> O2 + N2 in the cytosol. R09996, no gene assigned.

1,3-propanediol biosynthesis (engineered)
- D-Glucose [extracellular] + H+ [extracellular] <-> D-Glucose [cytosol] + H+ [cytosol]. D-glucose transport in via proton symport, no gene assigned.

heptadecane biosynthesis
- ATP + ocdca + ACP <-> PPi + AMP + H+ + Stearoyl-[acyl-carrier protein] in the cytosol. long-chain-fatty-acid-[acyl-carrier-protein] ligase (18:0), no gene assigned.